Beta-alanine metabolism in Homo sapiens
Subsystem of blankName (saracardoso/Metabolic_Models), a genome-scale metabolic model of Homo sapiens. It holds 13 reactions and 19 genes.

1. MAR04078, EC 1.5.3.17
   H2O + O2 + spermine → 3-amino-propanal + H2O2 + spermidine  (cytosol)
   Genes: SMOX

2. MAR04079, EC 1.2.1.3
   3-amino-propanal + H2O + NADP+ → beta-alanine + 2 H+ + NADPH  (cytosol)
   Genes: ALDH3A2 or ALDH2 or ALDH1B1 or ALDH9A1 or ALDH7A1

3. MAR04425, EC 6.3.2.11
   ATP + beta-alanine + histidine → AMP + carnosine + H+ + PPi  (cytosol)
   Genes: CARNS1
   Evidence: PMID 448355, 487087

4. MAR04427, EC 3.4.13.3, 3.4.13.20
   carnosine + H2O → beta-alanine + histidine  (cytosol)
   Genes: CNDP2 or CNDP1
   Evidence: PMID 2334521, 4026801 Closed in the default model.

5. MAR07993, EC 1.2.1.3
   3-amino-propanal + H2O + NAD+ → beta-alanine + 2 H+ + NADH  (cytosol)
   Genes: ALDH3A2 or ALDH2 or ALDH1B1 or ALDH9A1 or ALDH7A1

6. MAR07991
   H2O + O2 + spermidine → 1,3-diaminopropane + 4-aminobutanal + H2O2  (cytosol)

7. MAR07992, EC 1.4.3.6, 1.4.3.21, 1.4.3.22
   1,3-diaminopropane + H2O + O2 → 3-amino-propanal + H+ + H2O2 + NH3  (cytosol)
   Genes: AOC1 or AOC3 or AOC2 Closed in the default model.

8. 1, 3-Diaminopropane:Oxygen Oxidoreductase (Deaminating) (MAR00039), EC 1.4.3.6
   1,3-diaminopropane + H2O + O2 → 3-amino-propanal + H2O2 + NH4+  (cytosol)
   Genes: AOC1 or AOC3 or AOC2
   Evidence: PMID 15035803, 8920635, 9653080 Closed in the default model.

9. MAR04689
   4-aminobutanal + H2O + NAD+ → 4-aminobutyrate + 2 H+ + NADH  (cytosol)
   Genes: ALDH9A1

10. MAR04174, EC 4.1.1.11, 4.1.1.15
   aspartate + H+ → beta-alanine + CO2  (cytosol)
   Genes: GAD1 or GAD2
   Evidence: PMID 10411630, 12887686, 1516767, 2878977, 6387051, 6707648 Closed in the default model.

11. MAR04330, EC 2.6.1.55, 2.6.1.19
   3-oxopropanoate + glutamate ⇌ AKG + beta-alanine  (mitochondria)
   Genes: ABAT
   Evidence: PMID 10447691, 23842, 3113494, 3132542, 4154214, 4719123, 7851425

12. MAR04347, EC 3.5.1.6
   3-ureidopropionate + H+ + H2O → beta-alanine + CO2 + NH3  (cytosol)
   Genes: UPB1
   Evidence: PMID 10542323, 15638804, 3678231 Closed in the default model.

13. MAR04735, EC 4.2.1.17
   acrylyl-CoA + H2O ⇌ 3-hydroxypropionyl-CoA  (mitochondria)
   Genes: HADHA and EHHADH and ECHS1
   Evidence: PMID 10671535

Genes: SMOX, ALDH3A2, ALDH2, ALDH1B1, ALDH9A1, ALDH7A1, GAD1, GAD2, ABAT, UPB1, CARNS1, CNDP2, CNDP1, HADHA, EHHADH, ECHS1, AOC1, AOC3, AOC2